SRR9220403.asm1 (Gibbons-Lab/2021_microbiome_course_data): Channel-type facilitator
Organism: an organism or community that the file does not name
3 reactions and 10 genes.
The model file names no subsystems; reactions are grouped by the subsystem or pathway that their identifiers have in BiGG, VMH, KEGG or MetaCyc, so a group may be only a fragment of its pathway.

1. Potassium transport out via proton antiport (Kt3r)
   H+ [extracellular space] + Potassium [cytosol] -> H+ [cytosol] + Potassium [extracellular space]
   Genes: k141_369_90

2. Nitrite transport, extracellular (NARK)
   Nitrite [cytosol] <-> Nitrite [extracellular space]
   Genes: k141_265_12 or k141_369_42 or k141_369_61 or k141_557_30 or k141_89_5

3. Cation Diffusion Facilitator (Cdf) Tcdb:2.A.4.2.3 (r2465_1)
   Zinc [extracellular space] -> Zinc [cytosol]
   Genes: k141_18_16 or k141_209_50 or k141_404_12 or k141_607_34

Genes: k141_369_90, k141_265_12, k141_369_42, k141_369_61, k141_557_30, k141_89_5, k141_18_16, k141_209_50, k141_404_12, k141_607_34